One subsystem of RA12 (SystemsBioinformatics/pub-data), a genome-scale metabolic model of Pseudomonas putida KT2440: 3 reactions and 6 genes.

- H2O + NAD+ + Perillyl aldehyde -> NADH + H+ + Perillic acid in the system. Aldehyde:NAD+ oxidoreductase (EC 1.2.1.3), encoded by PP_5258. Included by getKEGGModelFromOrganism (without HMMs)
- H2O + cis-2-Methyl-5-isopropylhexa-2,5-dienoyl-CoA -> 3-Hydroxy-2,6-dimethyl-5-methylene-heptanoyl-CoA in the system. 3-hydroxy-2,6-dimethyl-5-methylene-heptanoyl-CoA hydro-lyase (EC 4.2.1.17), encoded by PP_1845 or PP_2217 or PP_3284 or PP_4030 or PP_2136. Included by getKEGGModelFromOrganism (without HMMs). Incomplete reaction
- H2O + trans-2-Methyl-5-isopropylhexa-2,5-dienoyl-CoA -> 3-Hydroxy-2,6-dimethyl-5-methylene-heptanoyl-CoA in the system. trans-2-Methyl-5-isopropylhexa-2,5-dienoyl-CoA hydro-lyase (EC 4.2.1.17), encoded by PP_1845 or PP_2217 or PP_3284 or PP_4030 or PP_2136. Included by getKEGGModelFromOrganism (without HMMs). Incomplete reaction

Subsystem: Limonene and pinene degradation